Transport in an organism or community that the file does not name
Subsystem of B_fragilis_HM_710 (behzadk/ParaGEM), a genome-scale metabolic model of an organism or community that the file does not name. It holds 70 reactions and 51 genes.
The model file names no subsystems; reactions are grouped by the subsystem or pathway that their identifiers have in BiGG, VMH, KEGG or MetaCyc, so a group may be only a fragment of its pathway.

reaction | equation | compartment | EC | gene rule | PMID
2PGLYCt6: 2 Phosphoglycolate transport inout via proton symport | H+ [extracellular space] + 2-Phosphoglycolate [extracellular space] <-> 2-Phosphoglycolate [cytosol] + H+ [cytosol] | several | - | - | -
3AMPt6: 3  AMP transport inout via proton symport | 3'-AMP [extracellular space] + H+ [extracellular space] <-> H+ [cytosol] + 3'-AMP [cytosol] | several | - | - | -
3CMPt6: 3  CMP transport in via proton symport | 3'-cmp [extracellular space] + H+ [extracellular space] <-> H+ [cytosol] + 3'-cmp [cytosol] | several | - | - | -
3GMPt6: Guanosine 3  phsophate transport inout via proton symport | 3'-GMP [extracellular space] + H+ [extracellular space] <-> H+ [cytosol] + 3'-GMP [cytosol] | several | - | - | -
3UMPt6: 3  UMP transport in via proton symport | 3'-UMP [extracellular space] + H+ [extracellular space] <-> H+ [cytosol] + 3'-UMP [cytosol] | several | - | - | -
ABTt_1: L arabinitol transport via passive diffusion | L Arabinitol [extracellular space] <-> L Arabinitol [cytosol] | several | - | - | -
ADNt2: Adenosine transport in via proton symport | Adenosine [extracellular space] + H+ [extracellular space] -> Adenosine [cytosol] + H+ [cytosol] | several | - | EIY99729_1 | -
AGMPTRCtpp: Agmatine/putrescine antiporter (periplasm) | Putrescine [cytosol] + Agmatine [periplasm] <-> Agmatine [cytosol] + Putrescine [periplasm] | several | - | - | -
ARBt2r: L-arabinose transport via proton symport | L-Arabinose [extracellular space] + H+ [extracellular space] <-> L-Arabinose [cytosol] + H+ [cytosol] | several | - | EIY89601_1 or EIY99565_1 | -
ASNt2r: L asparagine reversible transport via proton symport | L-Asparagine [extracellular space] + H+ [extracellular space] <-> L-Asparagine [cytosol] + H+ [cytosol] | several | - | EIY89356_1 | -
ASPt2r: L aspartate reversible transport via proton symport | L-Aspartate [extracellular space] + H+ [extracellular space] <-> L-Aspartate [cytosol] + H+ [cytosol] | several | - | EIY89356_1 | -
CD2abc1: Cadmium transport out via ABC system | ATP [cytosol] + Cadmium [cytosol] + H2O [cytosol] -> ADP [cytosol] + H+ [cytosol] + Phosphate [cytosol] + Cadmium [extracellular space] | several | 3.6.3.46 | EIY98437_1 | -
CD2t4: Cadminum transport out via antiport | Cadmium [cytosol] + H+ [extracellular space] + Potassium [extracellular space] -> H+ [cytosol] + Potassium [cytosol] + Cadmium [extracellular space] | several | - | EIY94701_1 | -
CHOLSabc_1: Choline sulfate transport in via ABC system | ATP [cytosol] + H2O [cytosol] + Choline sulfate [extracellular space] -> ADP [cytosol] + H+ [cytosol] + Phosphate [cytosol] + Choline sulfate [cytosol] | several | - | - | -
CITt12: Citrate transport in via Ni complex | Citrate [extracellular space] + H+ [extracellular space] + Nickel [extracellular space] -> Citrate [cytosol] + H+ [cytosol] + Nickel [cytosol] | several | - | - | -
COBALTt5: Cobalt (Co+2) transport via diffusion (extracellular to cytoplasm) | Co2+ [cytosol] <-> Co2+ [extracellular space] | several | - | EIY98413_1 | -
Cut1: Copper export via ATPase | ATP [cytosol] + Cu2+ [cytosol] + H2O [cytosol] -> ADP [cytosol] + H+ [cytosol] + Phosphate [cytosol] + Cu2+ [extracellular space] | several | 3.6.3.4 | EIY96171_1 | -
CYSGLYt2ir: Cys Gly transport in via symport | Cys-Gly [extracellular space] + H+ [extracellular space] -> Cys-Gly [cytosol] + H+ [cytosol] | several | - | - | -
CYTDt2: Cytidine transport in via proton symport | Cytidine [extracellular space] + H+ [extracellular space] -> Cytidine [cytosol] + H+ [cytosol] | several | - | EIY99729_1 | -
DALAt2r: D-alanine transport via proton symport | D-Alanine [extracellular space] + H+ [extracellular space] <-> D-Alanine [cytosol] + H+ [cytosol] | several | - | EIY94062_1 | -
DDCAt2pp: Dodecanoate transport via proton symport | Dodecanoate (n-C12:0) [periplasm] + H+ [periplasm] -> Dodecanoate (n-C12:0) [cytosol] + H+ [cytosol] | several | - | - | -
FE2abc: Iron (II) transport via ABC system | ATP [cytosol] + H2O [cytosol] + Fe2+ [extracellular space] -> ADP [cytosol] + Fe2+ [cytosol] + H+ [cytosol] + Phosphate [cytosol] | several | - | EIY89219_1 or EIY99822_1 | -
FEDCabc: Iron  III  dicitrate transport via ABC system | ATP [cytosol] + H2O [cytosol] + 2 Citrate [extracellular space] + Fe3+ [extracellular space] -> ADP [cytosol] + 2 Citrate [cytosol] + Fe3+ [cytosol] + H+ [cytosol] + Phosphate [cytosol] | several | - | EIY96025_1 or EIY99678_1 | -
FRUt3: D-fructose transport in via proton symport (periplasm) | D-Fructose [periplasm] + H+ [periplasm] -> D-Fructose [cytosol] + H+ [cytosol] | several | - | EIZ00730_1 | -
GALt2: D galactose transport in via proton symport | D-Galactose [extracellular space] + H+ [extracellular space] -> D-Galactose [cytosol] + H+ [cytosol] | several | - | EIY89601_1 or EIY91155_1 | -
GALTpts: Galactitol transport via PEP:Pyr PTS | Phosphoenolpyruvate [cytosol] + Galactitol [extracellular space] -> Galactitol 1-phosphate [cytosol] + Pyruvate [cytosol] | several | - | - | -
GALURt2r: D-galacturonate transport via proton symport, reversible | D-Galacturonate [extracellular space] + H+ [extracellular space] <-> D-Galacturonate [cytosol] + H+ [cytosol] | several | - | EIY99599_1 | -
GAMpts: D-glucosamine transport via PEP:Pyr PTS | Phosphoenolpyruvate [cytosol] + D-Glucosamine [extracellular space] -> D-Glucosamine 6-phosphate [cytosol] + Pyruvate [cytosol] | several | - | - | -
GLCURt2r: D-glucuronate transport via proton symport, reversible | D-Glucuronate [extracellular space] + H+ [extracellular space] <-> D-Glucuronate [cytosol] + H+ [cytosol] | several | - | EIY99599_1 | -
GLUCAN2abc: Glucan transport via ATP transporter | ATP [cytosol] + H2O [cytosol] + Beta-1,3/1,4-glucan (Barley, n=6, Glc beta1->3,4 Glc) [extracellular space] -> ADP [cytosol] + H+ [cytosol] + Phosphate [cytosol] + Beta-1,3/1,4-glucan (Barley, n=6, Glc beta1->3,4 Glc) [cytosol] | several | - | - | -
GLUCANabc: Glucan transport via ATP transporter | ATP [cytosol] + H2O [cytosol] + Beta-1,3/1,4-glucan (Barley, n=4, Glc beta1->3,4 Glc) [extracellular space] -> ADP [cytosol] + H+ [cytosol] + Phosphate [cytosol] + Beta-1,3/1,4-glucan (Barley, n=4, Glc beta1->3,4 Glc) [cytosol] | several | - | - | -
GLUt2r: L glutamate transport via proton symport  reversible | L-Glutamate [extracellular space] + H+ [extracellular space] <-> L-Glutamate [cytosol] + H+ [cytosol] | several | - | EIY97120_1 | -
GLYBabc: Glycine betaine transport via ABC system | ATP [cytosol] + H2O [cytosol] + Glycine betaine [extracellular space] -> ADP [cytosol] + Glycine betaine [cytosol] + H+ [cytosol] + Phosphate [cytosol] | several | - | EIY91142_1 and EIY91143_1 and EIY91144_1 | -
GLYBt2r: Glycine betaine transport via proton symport, reversible | Glycine betaine [extracellular space] + H+ [extracellular space] <-> Glycine betaine [cytosol] + H+ [cytosol] | several | - | - | -
HDCAt2pp: Hexadecanoate transport via proton symport | H+ [periplasm] + Hexadecanoate (n-C16:0) [periplasm] -> H+ [cytosol] + Hexadecanoate (n-C16:0) [cytosol] | several | - | EIY89362_1 | -
HISt2r: L histidine reversible transport via proton symport | H+ [extracellular space] + L-Histidine [extracellular space] <-> H+ [cytosol] + L-Histidine [cytosol] | several | - | - | -
INSt2: Inosine transport in via proton symport | H+ [extracellular space] + Inosine [extracellular space] -> H+ [cytosol] + Inosine [cytosol] | several | - | EIY99729_1 | -
Kabc: Potassium ABC transporter | ATP [cytosol] + H2O [cytosol] + Potassium [extracellular space] -> ADP [cytosol] + H+ [cytosol] + Potassium [cytosol] + Phosphate [cytosol] | several | 3.6.3.12 | EIY99301_1 and EIY99302_1 and EIY99303_1 | -
Kt1: Potassium transport via uniport (facilitated diffusion) | Potassium [extracellular space] -> Potassium [cytosol] | several | - | EIY94052_1 | -
LMN2abc: Laminoribiose transport via ABC-transporter | ATP [cytosol] + H2O [cytosol] + Laminaribiose [extracellular space] -> ADP [cytosol] + H+ [cytosol] + Phosphate [cytosol] + Laminaribiose [cytosol] | several | - | - | -
MALt10: Malate HNa lactate antiporter | L-Lactate [cytosol] + Sodium [cytosol] + 2 H+ [extracellular space] + L-Malate [extracellular space] -> 2 H+ [cytosol] + L-Malate [cytosol] + L-Lactate [extracellular space] + Sodium [extracellular space] | several | - | EIY98496_1 | -
MALt2r: L malate reversible transport via proton symport | H+ [extracellular space] + L-Malate [extracellular space] <-> H+ [cytosol] + L-Malate [cytosol] | several | - | EIY89356_1 | -
MALTHXabc: Maltohexaose transport via ABC system | ATP [cytosol] + H2O [cytosol] + Maltohexaose [extracellular space] -> ADP [cytosol] + H+ [cytosol] + Maltohexaose [cytosol] + Phosphate [cytosol] | several | - | - | -
MALTTRabc: Maltotriose transport via ABC system | ATP [cytosol] + H2O [cytosol] + Maltotriose [extracellular space] -> ADP [cytosol] + H+ [cytosol] + Maltotriose [cytosol] + Phosphate [cytosol] | several | 3.6.3 | - | -
MANTTRabc: Mannotetraose transport via ABC transporter | ATP [cytosol] + H2O [cytosol] + Mannotetraose [extracellular space] -> ADP [cytosol] + H+ [cytosol] + Phosphate [cytosol] + Mannotetraose [cytosol] | several | - | - | -
MG2abc: Magnesium transport via ABC system | ATP [cytosol] + H2O [cytosol] + Magnesium [extracellular space] -> ADP [cytosol] + H+ [cytosol] + Magnesium [cytosol] + Phosphate [cytosol] | several | 3.6.3.2 | EIZ00197_1 | -
MGt5: Magnesium transport in/out via permease (no H+) | Magnesium [extracellular space] -> Magnesium [cytosol] | several | - | EIY98413_1 or EIY99483_1 | -
MNabc: Manganese transport via ABC system | ATP [cytosol] + H2O [cytosol] + Mn2+ [extracellular space] -> ADP [cytosol] + H+ [cytosol] + Mn2+ [cytosol] + Phosphate [cytosol] | several | 3.6.3.35 | EIY91065_1 and EIY99432_1 and EIZ00003_1 | -
MNt2: Manganese transport in via proton symport | H+ [extracellular space] + Mn2+ [extracellular space] -> H+ [cytosol] + Mn2+ [cytosol] | several | - | EIY94927_1 | -
NO3t2: Nitrate transport in via proton symport | H+ [extracellular space] + Nitrate [extracellular space] -> H+ [cytosol] + Nitrate [cytosol] | several | - | - | -
OAO5t3pp: O-antigen unit (O5) translocase | H+ [periplasm] + Undecaprenyl diphosphate galactose-rhamnose-mannose-abequose-acetyl [cytosol] -> H+ [cytosol] + Undecaprenyl diphosphate galactose-rhamnose-mannose-abequose-acetyl [periplasm] | several | - | - | -
OAO5t3ex: O-antigen unit (O5) translocase | Undecaprenyl diphosphate galactose-rhamnose-mannose-abequose-acetyl [periplasm] -> Undecaprenyl diphosphate galactose-rhamnose-mannose-abequose-acetyl [extracellular space] | several | - | - | -
PIabc: Phosphate transport via ABC system | ATP [cytosol] + H2O [cytosol] + Phosphate [extracellular space] -> ADP [cytosol] + H+ [cytosol] + 2 Phosphate [cytosol] | several | 3.6.3.27 | EIY92577_1 or (EIY92577_1 and EIY92578_1 and EIY92579_1 and EIY92580_1) | -
PIt7: Phosphate transport in/out via three Na+ symporter | 3 Sodium [extracellular space] + Phosphate [extracellular space] -> 3 Sodium [cytosol] + Phosphate [cytosol] | several | - | EIY89634_1 | -
PROabc: L-proline transport via ABC system | ATP [cytosol] + H2O [cytosol] + L-Proline [extracellular space] -> ADP [cytosol] + H+ [cytosol] + Phosphate [cytosol] + L-Proline [cytosol] | several | - | EIY91142_1 and EIY91143_1 and EIY91144_1 | -
RAFFINt2: Raffinose transport in via proton symport | H+ [extracellular space] + Raffinose [extracellular space] -> H+ [cytosol] + Raffinose [cytosol] | several | - | - | -
RNF: Ferredoxin:NAD oxidoreductase ( 2 protons traslocation) | 3 H+ [cytosol] + NAD+ [cytosol] + Ferredoxin (reduced form 4:2) [cytosol] -> NADH [cytosol] + 2 H+ [extracellular space] + Ferredoxin (oxidized form 4:2) [cytosol] | several | - | EIY94609_1 and EIY94610_1 and EIY94611_1 and EIY94612_1 and EIY94613_1 and EIY94614_1 | -
SO4t2: Sulfate transport in via proton symport | H+ [extracellular space] + Sulfate [extracellular space] -> H+ [cytosol] + Sulfate [cytosol] | several | - | EIZ00805_1 | -
SPMDabc: Spermidine transport via ABC system | ATP [cytosol] + H2O [cytosol] + Spermidine [extracellular space] -> ADP [cytosol] + H+ [cytosol] + Phosphate [cytosol] + Spermidine [cytosol] | several | 3.6.3.31 | EIY94733_1 and EIY94734_1 and EIY94735_1 and EIY94736_1 | -
St: Sulfur diffusion | Sulfur [extracellular space] <-> Sulfur [cytosol] | several | - | none (spontaneous) | -
THMDt2: Thymidine transport in via proton symport | H+ [extracellular space] + Thymidine [extracellular space] -> H+ [cytosol] + Thymidine [cytosol] | several | - | EIY99729_1 | -
URAt2: Uracil transport in via proton symport | H+ [extracellular space] + Uracil [extracellular space] -> H+ [cytosol] + Uracil [cytosol] | several | - | EIY96362_1 | -
XANt2: Xanthine transport in via proton symport | H+ [extracellular space] + Xanthine [extracellular space] -> H+ [cytosol] + Xanthine [cytosol] | several | - | EIY94065_1 | -
XYL3abc: Xylotriose ABC transport | ATP [cytosol] + H2O [cytosol] + Xylotriose [extracellular space] -> ADP [cytosol] + H+ [cytosol] + Phosphate [cytosol] + Xylotriose [cytosol] | several | - | - | -
XYLANabc: Oligo-xylan ABC transport | ATP [cytosol] + H2O [cytosol] + Xylan (4 backbone units, 1 glcur side chain) [extracellular space] -> ADP [cytosol] + H+ [cytosol] + Phosphate [cytosol] + Xylan (4 backbone units, 1 glcur side chain) [cytosol] | several | - | - | -
XYLBabc: Xylobiose ABC transport | ATP [cytosol] + H2O [cytosol] + Xylobiose [extracellular space] -> ADP [cytosol] + H+ [cytosol] + Phosphate [cytosol] + Xylobiose [cytosol] | several | - | - | -
XYLt2: D-xylose transport in via proton symport | H+ [extracellular space] + D-Xylose [extracellular space] -> H+ [cytosol] + D-Xylose [cytosol] | several | - | EIY89601_1 or EIY96545_1 or EIZ00730_1 | -
FE3t: Ferric iron uptake, plasma membrane | Fe3+ [extracellular space] -> Fe3+ [cytosol] | several | - | - | -
ZN2t4: Zinc transport out via antiport | Zinc [cytosol] + H+ [extracellular space] + Potassium [extracellular space] -> H+ [cytosol] + Potassium [cytosol] + Zinc [extracellular space] | several | - | EIY94701_1 | -
ZNabc: Zinc transport via ABC system | ATP [cytosol] + H2O [cytosol] + Zinc [extracellular space] -> ADP [cytosol] + H+ [cytosol] + Phosphate [cytosol] + Zinc [cytosol] | several | 3.6.3.5 | EIY91065_1 and EIY99432_1 and EIZ00003_1 | -

Genes: EIY99729_1, EIY89601_1, EIY99565_1, EIY89356_1, EIY98437_1, EIY94701_1, EIY98413_1, EIY96171_1, EIY94062_1, EIY89219_1, EIY99822_1, EIY96025_1, EIY99678_1, EIZ00730_1, EIY91155_1, EIY99599_1, EIY97120_1, EIY91142_1, EIY91143_1, EIY91144_1, EIY89362_1, EIY99301_1, EIY99302_1, EIY99303_1, EIY94052_1, EIY98496_1, EIZ00197_1, EIY99483_1, EIY91065_1, EIY99432_1, EIZ00003_1, EIY94927_1, EIY92577_1, EIY92578_1, EIY92579_1, EIY92580_1, EIY89634_1, EIY94609_1, EIY94610_1, EIY94611_1, EIY94612_1, EIY94613_1, EIY94614_1, EIZ00805_1, EIY94733_1, EIY94734_1, EIY94735_1, EIY94736_1, EIY96362_1, EIY94065_1, EIY96545_1